Fluorobenzoate degradation - Arthrobacter sp. Hiyo8
KEGG pathway arh00364
Organism: Arthrobacter sp. Hiyo8 (Prokaryotes > Bacteria > Actinomycetota > Arthrobacter)
Projected from a reference pathway through KEGG orthologs, so not all of it need apply to this organism.
Class: Metabolism > Xenobiotics biodegradation and metabolism

[Reactions]
3-Fluorocatechol => 2-Fluoro-cis,cis-muconate. 3-Fluorocatechol + Oxygen <=> 2-Fluoro-cis,cis-muconate (R08114, EC 1.13.11.1). Catalysed by catechol 1,2-dioxygenase: AHiyo8_27940.
5-Fluoromuconolactone => 2-Maleylacetate. 5-Fluoromuconolactone + H2O <=> 2-Maleylacetate + Hydrofluoric acid (R08120, EC 3.1.1.45). Catalysed by carboxymethylenebutenolidase: AHiyo8_45310.
4-Fluorocatechol => 3-Fluoro-cis,cis-muconate. 4-Fluorocatechol + Oxygen <=> 3-Fluoro-cis,cis-muconate (R08115, EC 1.13.11.1). Catalysed by catechol 1,2-dioxygenase: AHiyo8_27940.
4-Fluoromuconolactone => 2-Maleylacetate. 4-Fluoromuconolactone + H2O <=> 2-Maleylacetate + Hydrofluoric acid (R08121, EC 3.1.1.45). Catalysed by carboxymethylenebutenolidase: AHiyo8_45310.
